# Purine metabolism - Streptomyces sp. CNQ-509
KEGG pathway strc00230
Organism: Streptomyces sp. CNQ-509 (Prokaryotes > Bacteria > Actinomycetota > Streptomyces)
The steps and any description are KEGG's general ones. This genome's genes are matched to them by orthology.
Class: Metabolism > Nucleotide metabolism

## De novo purine biosynthesis, PRPP + glutamine => IMP (module M00048, complete in this genome)
1. 5-Phospho-alpha-D-ribose 1-diphosphate + L-Glutamine => 5-Phosphoribosylamine. 5-Phosphoribosylamine + Diphosphate + L-Glutamate <=> L-Glutamine + 5-Phospho-alpha-D-ribose 1-diphosphate + H2O (R01072, EC 2.4.2.14). Catalysed by amidophosphoribosyltransferase: AA958_18450.
2. 5-Phosphoribosylamine => 5'-Phosphoribosylglycinamide. ATP + 5-Phosphoribosylamine + Glycine <=> ADP + Orthophosphate + 5'-Phosphoribosylglycinamide (R04144, EC 6.3.4.13). Catalysed by phosphoribosylamine---glycine ligase: AA958_17790.
3. 5'-Phosphoribosylglycinamide => 5'-Phosphoribosyl-N-formylglycinamide. 10-Formyltetrahydrofolate + 5'-Phosphoribosylglycinamide <=> Tetrahydrofolate + 5'-Phosphoribosyl-N-formylglycinamide (R04325, EC 2.1.2.2). Catalysed by phosphoribosylglycinamide formyltransferase 1: AA958_21725.
4. 5'-Phosphoribosyl-N-formylglycinamide => 2-(Formamido)-N1-(5'-phosphoribosyl)acetamidine. ATP + 5'-Phosphoribosyl-N-formylglycinamide + L-Glutamine + H2O <=> ADP + Orthophosphate + 2-(Formamido)-N1-(5'-phosphoribosyl)acetamidine + L-Glutamate (R04463, EC 6.3.5.3). Catalysed by phosphoribosylformylglycinamidine synthase subunit PurS: AA958_18360; phosphoribosylformylglycinamidine synthase subunit PurQ / glutaminase: AA958_18365; phosphoribosylformylglycinamidine synthase subunit PurL: AA958_18370.
5. 2-(Formamido)-N1-(5'-phosphoribosyl)acetamidine => Aminoimidazole ribotide. ATP + 2-(Formamido)-N1-(5'-phosphoribosyl)acetamidine <=> ADP + Orthophosphate + Aminoimidazole ribotide (R04208, EC 6.3.3.1). Catalysed by phosphoribosylformylglycinamidine cyclo-ligase: AA958_18455.
6. Aminoimidazole ribotide => 5-Carboxyamino-1-(5-phospho-D-ribosyl)imidazole. ATP + Aminoimidazole ribotide + HCO3- <=> ADP + Orthophosphate + 5-Carboxyamino-1-(5-phospho-D-ribosyl)imidazole (R07404, EC 6.3.4.18). Catalysed by 5-(carboxyamino)imidazole ribonucleotide synthase: AA958_11490.
7. 5-Carboxyamino-1-(5-phospho-D-ribosyl)imidazole <=> 1-(5-Phospho-D-ribosyl)-5-amino-4-imidazolecarboxylate (R07405, EC 5.4.99.18). Catalysed by 5-(carboxyamino)imidazole ribonucleotide mutase: AA958_11485.
8. 1-(5-Phospho-D-ribosyl)-5-amino-4-imidazolecarboxylate <=> 1-(5'-Phosphoribosyl)-5-amino-4-(N-succinocarboxamide)-imidazole. ATP + 1-(5-Phospho-D-ribosyl)-5-amino-4-imidazolecarboxylate + L-Aspartate <=> ADP + Orthophosphate + 1-(5'-Phosphoribosyl)-5-amino-4-(N-succinocarboxamide)-imidazole (R04591, EC 6.3.2.6). Catalysed by phosphoribosylaminoimidazole-succinocarboxamide synthase: AA958_17830.
9. 1-(5'-Phosphoribosyl)-5-amino-4-(N-succinocarboxamide)-imidazole <=> 1-(5'-Phosphoribosyl)-5-amino-4-imidazolecarboxamide. 1-(5'-Phosphoribosyl)-5-amino-4-(N-succinocarboxamide)-imidazole <=> Fumarate + 1-(5'-Phosphoribosyl)-5-amino-4-imidazolecarboxamide (R04559, EC 4.3.2.2). Catalysed by adenylosuccinate lyase: AA958_00980, AA958_30370.
10. 1-(5'-Phosphoribosyl)-5-amino-4-imidazolecarboxamide => 1-(5'-Phosphoribosyl)-5-formamido-4-imidazolecarboxamide. 10-Formyltetrahydrofolate + 1-(5'-Phosphoribosyl)-5-amino-4-imidazolecarboxamide <=> Tetrahydrofolate + 1-(5'-Phosphoribosyl)-5-formamido-4-imidazolecarboxamide (R04560, EC 2.1.2.3). Catalysed by phosphoribosylaminoimidazolecarboxamide formyltransferase / IMP cyclohydrolase: purH (AA958_21730).
11. 1-(5'-Phosphoribosyl)-5-formamido-4-imidazolecarboxamide <=> IMP. IMP + H2O <=> 1-(5'-Phosphoribosyl)-5-formamido-4-imidazolecarboxamide (R01127, EC 3.5.4.10). Catalysed by phosphoribosylaminoimidazolecarboxamide formyltransferase / IMP cyclohydrolase: purH.

## Purine degradation, xanthine => urea (module M00546, complete in this genome)
1. Xanthine => Urate. Xanthine + NAD+ + H2O <=> Urate + NADH + H+ (R02103, EC 1.17.1.4). Catalysed by xanthine dehydrogenase YagR molybdenum-binding subunit: AA958_27415, AA958_32715; xanthine dehydrogenase YagS FAD-binding subunit: AA958_27420, AA958_32710; xanthine dehydrogenase YagT iron-sulfur-binding subunit: AA958_27425, AA958_32705.
2. Urate => 5-Hydroxyisourate. Urate + Oxygen + H2O <=> 5-Hydroxyisourate + Hydrogen peroxide (R02106, EC 1.7.3.3). Catalysed by urate oxidase: AA958_28425.
3. 5-Hydroxyisourate => 5-Hydroxy-2-oxo-4-ureido-2,5-dihydro-1H-imidazole-5-carboxylate. 5-Hydroxyisourate + H2O <=> 5-Hydroxy-2-oxo-4-ureido-2,5-dihydro-1H-imidazole-5-carboxylate (R06601, EC 3.5.2.17). Catalysed by 5-hydroxyisourate hydrolase: AA958_28420.
4. 5-Hydroxy-2-oxo-4-ureido-2,5-dihydro-1H-imidazole-5-carboxylate => (S)-Allantoin. 5-Hydroxy-2-oxo-4-ureido-2,5-dihydro-1H-imidazole-5-carboxylate <=> (S)-Allantoin + CO2 (R06604, EC 4.1.1.97). Catalysed by 2-oxo-4-hydroxy-4-carboxy-5-ureidoimidazoline decarboxylase: AA958_22010, AA958_28415.
5. (S)-Allantoin <=> Allantoate. (S)-Allantoin + H2O <=> Allantoate (R02425, EC 3.5.2.5). Catalysed by allantoinase: AA958_28455.
6. Allantoate <=> Urea. Allantoate + H2O <=> (S)-Ureidoglycolate + Urea (R02422, EC 3.5.3.4). Catalysed by allantoicase: AA958_28460.

## Adenine ribonucleotide degradation, AMP => Urate (module M00958, complete in this genome)
1. AMP => IMP. Reaction R00181. No gene is listed for this step.
2. IMP => Inosine. IMP + H2O <=> Inosine + Orthophosphate (R01126, EC 3.1.3.5). Catalysed by 5'-nucleotidase: AA958_13560, AA958_14025; 5'-nucleotidase: AA958_10620.
3. From the substrate of step 1: AMP => Adenosine. AMP + H2O <=> Adenosine + Orthophosphate (R00183, EC 3.1.3.5). Catalysed by 5'-nucleotidase: AA958_13560, AA958_14025; 5'-nucleotidase: AA958_10620.
4. Adenosine => Inosine. Adenosine + H2O <=> Inosine + Ammonia (R01560, EC 3.5.4.4). Catalysed by adenosine deaminase: AA958_21000, AA958_22090; purine-nucleoside/S-methyl-5'-thioadenosine phosphorylase / adenosine deaminase: AA958_06515.
5. Inosine <=> Hypoxanthine. Inosine + Orthophosphate <=> Hypoxanthine + alpha-D-Ribose 1-phosphate (R01863, EC 2.4.2.1). Catalysed by purine-nucleoside phosphorylase: AA958_22175; purine-nucleoside/S-methyl-5'-thioadenosine phosphorylase / adenosine deaminase: AA958_06515.
6. Hypoxanthine => Xanthine. Hypoxanthine + NAD+ + H2O <=> Xanthine + NADH + H+ (R01768, EC 1.17.1.4). Catalysed by xanthine dehydrogenase YagR molybdenum-binding subunit: AA958_27415, AA958_32715; xanthine dehydrogenase YagS FAD-binding subunit: AA958_27420, AA958_32710; xanthine dehydrogenase YagT iron-sulfur-binding subunit: AA958_27425, AA958_32705.
7. Xanthine => Urate. Reaction R02103 (AA958_27415, AA958_32715, AA958_27420, AA958_32710, AA958_27425, AA958_32705), as in step 1 of module M00546.

## Guanine ribonucleotide biosynthesis, IMP => GDP,GTP (module M00050, complete in this genome)
1. IMP => Xanthosine 5'-phosphate. IMP + NAD+ + H2O <=> Xanthosine 5'-phosphate + NADH + H+ (R01130, EC 1.1.1.205). Catalysed by IMP dehydrogenase: AA958_21510, AA958_21515.
2. Xanthosine 5'-phosphate => GMP. ATP + Xanthosine 5'-phosphate + Ammonia <=> AMP + Diphosphate + GMP (R01230, EC 6.3.5.2). Catalysed by GMP synthase (glutamine-hydrolysing): guaA (AA958_21610), AA958_24040. Alternatively: ATP + Xanthosine 5'-phosphate + L-Glutamine + H2O <=> AMP + Diphosphate + GMP + L-Glutamate (R01231, EC 6.3.5.2). Catalysed by GMP synthase (glutamine-hydrolysing): guaA, AA958_24040.
3. GMP <=> GDP. ATP + GMP <=> ADP + GDP (R00332, EC 2.7.4.8). Catalysed by guanylate kinase: AA958_03090.
4. GDP <=> GTP. ATP + GDP <=> ADP + GTP (R00330, EC 2.7.4.6). Catalysed by nucleoside-diphosphate kinase: AA958_09615.

## Adenine ribonucleotide biosynthesis, IMP => ADP,ATP (module M00049, complete in this genome)
1. IMP => N6-(1,2-Dicarboxyethyl)-AMP. GTP + IMP + L-Aspartate <=> GDP + Orthophosphate + N6-(1,2-Dicarboxyethyl)-AMP (R01135, EC 6.3.4.4). Catalysed by adenylosuccinate synthase: AA958_17750.
2. N6-(1,2-Dicarboxyethyl)-AMP => AMP. N6-(1,2-Dicarboxyethyl)-AMP <=> Fumarate + AMP (R01083, EC 4.3.2.2). Catalysed by adenylosuccinate lyase: AA958_00980, AA958_30370.
3. AMP <=> ADP. ATP + AMP <=> 2 ADP (R00127, EC 2.7.4.3). Catalysed by adenylate kinase: AA958_21280.
4. ADP <=> ATP. ATP + NDP <=> ADP + Nucleoside triphosphate (R00331, EC 2.7.4.6). Catalysed by nucleoside-diphosphate kinase: AA958_09615.

## Deoxyribonucleotide biosynthesis, ADP/GDP/CDP/UDP => dATP/dGTP/dCTP/dUTP (module M00053, complete in this genome)
1. ADP => dADP. dADP + Thioredoxin disulfide + H2O <=> Thioredoxin + ADP (R02017, EC 1.17.4.1). Catalysed by ribonucleoside-diphosphate reductase alpha chain: AA958_23645, AA958_26680; ribonucleoside-diphosphate reductase beta chain: AA958_23640.
2. dADP <=> dATP. ATP + dADP <=> ADP + dATP (R01137, EC 2.7.4.6). Catalysed by nucleoside-diphosphate kinase: AA958_09615.
3. New starting compound: GDP => dGDP. dGDP + Thioredoxin disulfide + H2O <=> GDP + Thioredoxin (R02019, EC 1.17.4.1). Catalysed by ribonucleoside-diphosphate reductase alpha chain: AA958_23645, AA958_26680; ribonucleoside-diphosphate reductase beta chain: AA958_23640.
4. dGDP <=> dGTP. ATP + dGDP <=> ADP + dGTP (R01857, EC 2.7.4.6). Catalysed by nucleoside-diphosphate kinase: AA958_09615.
5. New starting compound: CDP => dCDP. dCDP + Thioredoxin disulfide + H2O <=> Thioredoxin + CDP (R02024, EC 1.17.4.1). Catalysed by ribonucleoside-diphosphate reductase alpha chain: AA958_23645, AA958_26680; ribonucleoside-diphosphate reductase beta chain: AA958_23640.
6. dCDP => dCTP. ATP + dCDP <=> ADP + dCTP (R02326, EC 2.7.4.6). Catalysed by nucleoside-diphosphate kinase: AA958_09615.
7. New starting compound: UDP => dUDP. dUDP + Thioredoxin disulfide + H2O <=> Thioredoxin + UDP (R02018, EC 1.17.4.1). Catalysed by ribonucleoside-diphosphate reductase alpha chain: AA958_23645, AA958_26680; ribonucleoside-diphosphate reductase beta chain: AA958_23640.
8. dUDP => dUTP. ATP + dUDP <=> ADP + dUTP (R02331, EC 2.7.4.6). Catalysed by nucleoside-diphosphate kinase: AA958_09615.

## Guanine ribonucleotide degradation, GMP => Urate (module M00959, partly present)
1. GMP => Guanosine. GMP + H2O <=> Guanosine + Orthophosphate (R01227, EC 3.1.3.5). Catalysed by 5'-nucleotidase: AA958_13560, AA958_14025; 5'-nucleotidase: AA958_10620.
2. Guanosine <=> Guanine. Guanosine + Orthophosphate <=> Guanine + alpha-D-Ribose 1-phosphate (R02147, EC 2.4.2.1). Catalysed by purine-nucleoside phosphorylase: AA958_22175; purine-nucleoside/S-methyl-5'-thioadenosine phosphorylase / adenosine deaminase: AA958_06515.
3. Guanine => Xanthine. Reaction R01676. No gene is listed for this step.
4. Xanthine => Urate. Reaction R02103 (AA958_27415, AA958_32715, AA958_27420, AA958_32710, AA958_27425, AA958_32705), as in step 1 of module M00546.

## Further reactions
* D-Ribose 5-phosphate => 5-Phospho-alpha-D-ribose 1-diphosphate. ATP + D-Ribose 5-phosphate <=> AMP + 5-Phospho-alpha-D-ribose 1-diphosphate (R01049, EC 2.7.6.1). Catalysed by ribose-phosphate pyrophosphokinase: AA958_12005.
* 1-(5'-Phosphoribosyl)-5-amino-4-imidazolecarboxamide <=> 5-Amino-4-imidazolecarboxyamide. 1-(5'-Phosphoribosyl)-5-amino-4-imidazolecarboxamide + Diphosphate <=> 5-Amino-4-imidazolecarboxyamide + 5-Phospho-alpha-D-ribose 1-diphosphate (R04378, EC 2.4.2.7). Catalysed by adenine phosphoribosyltransferase: AA958_03270.
* Hypoxanthine => IMP. IMP + Diphosphate <=> Hypoxanthine + 5-Phospho-alpha-D-ribose 1-diphosphate (R01132, EC 2.4.2.8). Catalysed by hypoxanthine phosphoribosyltransferase: AA958_18085.
* Adenine <=> Deoxyadenosine. Deoxyadenosine + Orthophosphate <=> Adenine + 2-Deoxy-D-ribose 1-phosphate (R02557, EC 2.4.2.1). Catalysed by purine-nucleoside phosphorylase: AA958_22175.
* dAMP <=> dADP. ATP + dAMP <=> ADP + dADP (R01547, EC 2.7.4.3). Catalysed by adenylate kinase: AA958_21280.
* dAMP <=> Deoxyadenosine. dAMP + H2O <=> Deoxyadenosine + Orthophosphate (R02088, EC 3.1.3.5). Catalysed by 5'-nucleotidase: AA958_13560, AA958_14025; 5'-nucleotidase: AA958_10620.
* Deoxyadenosine => Deoxyinosine. Deoxyadenosine + H2O <=> Deoxyinosine + Ammonia (R02556, EC 3.5.4.4). Catalysed by adenosine deaminase: AA958_21000, AA958_22090.
* Deoxyinosine <=> Hypoxanthine. Deoxyinosine + Orthophosphate <=> Hypoxanthine + 2-Deoxy-D-ribose 1-phosphate (R02748, EC 2.4.2.1). Catalysed by purine-nucleoside phosphorylase: AA958_22175.
* AMP <=> Adenine. AMP + Diphosphate <=> Adenine + 5-Phospho-alpha-D-ribose 1-diphosphate (R00190, EC 2.4.2.7). Catalysed by adenine phosphoribosyltransferase: AA958_03270.
* Adenosine <=> AMP. ATP + Adenosine <=> ADP + AMP (R00185, EC 2.7.1.20). Catalysed by adenosine kinase: AA958_06870.
* Adenosine <=> Adenine. Adenosine + Orthophosphate <=> Adenine + alpha-D-Ribose 1-phosphate (R01561, EC 2.4.2.1). Catalysed by purine-nucleoside phosphorylase: AA958_22175; purine-nucleoside/S-methyl-5'-thioadenosine phosphorylase / adenosine deaminase: AA958_06515.
* Xanthine => Xanthosine 5'-phosphate. Xanthosine 5'-phosphate + Diphosphate <=> Xanthine + 5-Phospho-alpha-D-ribose 1-diphosphate (R02142, EC 2.4.2.8). Catalysed by hypoxanthine phosphoribosyltransferase: AA958_18085.
* Xanthosine 5'-phosphate => Xanthosine. Xanthosine 5'-phosphate + H2O <=> Xanthosine + Orthophosphate (R02719, EC 3.1.3.5). Catalysed by 5'-nucleotidase: AA958_13560, AA958_14025; 5'-nucleotidase: AA958_10620.
* Xanthosine <=> Xanthine. Xanthosine + Orthophosphate <=> Xanthine + alpha-D-Ribose 1-phosphate (R02297, EC 2.4.2.1). Catalysed by purine-nucleoside phosphorylase: AA958_22175.
* Urea => HCO3- + Ammonia. Urea + 2 H2O <=> HCO3- + 2 Ammonia (R13420, EC 3.5.1.5). Catalysed by urease subunit alpha: ureC (AA958_00320); urease subunit beta: AA958_00315; urease subunit gamma: ureA (AA958_00310).
* ADP => P1,P4-Bis(5'-adenosyl)tetraphosphate. ADP + ATP <=> Orthophosphate + P1,P4-Bis(5'-adenosyl)tetraphosphate (R00126, EC 2.7.7.53). Catalysed by ATP adenylyltransferase: AA958_03365.
* ATP => 3',5'-Cyclic AMP. ATP <=> 3',5'-Cyclic AMP + Diphosphate (R00089, EC 4.6.1.1). Catalysed by adenylate cyclase: AA958_22235.
* 3',5'-Cyclic AMP => AMP. 3',5'-Cyclic AMP + H2O <=> AMP (R00191, EC 3.1.4.53). Catalysed by 3',5'-cyclic-AMP phosphodiesterase: AA958_15160.
* GMP => IMP. IMP + Ammonia + NADP+ <=> GMP + NADPH + H+ (R01134, EC 1.7.1.7). Catalysed by GMP reductase: AA958_33315.
* Guanine => GMP. GMP + Diphosphate <=> Guanine + 5-Phospho-alpha-D-ribose 1-diphosphate (R01229, EC 2.4.2.8). Catalysed by hypoxanthine phosphoribosyltransferase: AA958_18085.
* dGTP => dGMP. dGTP + H2O <=> dGMP + Diphosphate (R01855, EC 3.6.1.-). Catalysed by XTP/dITP diphosphohydrolase: AA958_10700.
* dGMP <=> Deoxyguanosine. dGMP + H2O <=> Deoxyguanosine + Orthophosphate (R01968, EC 3.1.3.5). Catalysed by 5'-nucleotidase: AA958_13560, AA958_14025; 5'-nucleotidase: AA958_10620.
* dGMP <=> dGDP. ATP + dGMP <=> ADP + dGDP (R02090, EC 2.7.4.8). Catalysed by guanylate kinase: AA958_03090.
* N6-Succino-2-amino-2'-deoxyadenylate => dZMP. N6-Succino-2-amino-2'-deoxyadenylate <=> dZMP + Fumarate (R12851, EC 4.3.2.2). Catalysed by adenylosuccinate lyase: AA958_00980, AA958_30370.
* dZMP => dZDP. dZMP + ATP <=> dZDP + ADP (R12852, EC 2.7.4.8). Catalysed by guanylate kinase: AA958_03090.
* dZDP => dZTP. dZDP + ATP <=> dZTP + ADP (R12853, EC 2.7.4.6). Catalysed by nucleoside-diphosphate kinase: AA958_09615.
* Deoxyguanosine <=> Guanine. Deoxyguanosine + Orthophosphate <=> Guanine + 2-Deoxy-D-ribose 1-phosphate (R01969, EC 2.4.2.1). Catalysed by purine-nucleoside phosphorylase: AA958_22175.
* dGTP => Deoxyguanosine. dGTP + H2O <=> Deoxyguanosine + Triphosphate (R01856, EC 3.1.5.1). Catalysed by dGTPase: AA958_08945.
* GTP => Guanosine 3'-diphosphate 5'-triphosphate. ATP + GTP <=> AMP + Guanosine 3'-diphosphate 5'-triphosphate (R00429, EC 2.7.6.5). Catalysed by GTP diphosphokinase / guanosine-3',5'-bis(diphosphate) 3'-diphosphatase: AA958_03265, AA958_26620.
* Guanosine 3'-diphosphate 5'-triphosphate <=> Guanosine 3',5'-bis(diphosphate). Guanosine 3'-diphosphate 5'-triphosphate + H2O <=> Guanosine 3',5'-bis(diphosphate) + Orthophosphate (R03409, EC 3.6.1.11, 3.6.1.40). Catalysed by exopolyphosphatase / guanosine-5'-triphosphate,3'-diphosphate pyrophosphatase: AA958_11715, AA958_17845, AA958_30700.
* Guanosine 3',5'-bis(diphosphate) <=> GDP. Guanosine 3',5'-bis(diphosphate) + H2O <=> GDP + Diphosphate (R00336, EC 3.1.7.2). Catalysed by GTP diphosphokinase / guanosine-3',5'-bis(diphosphate) 3'-diphosphatase: AA958_03265, AA958_26620.
* GTP => 3',5'-Cyclic GMP. GTP <=> 3',5'-Cyclic GMP + Diphosphate (R00434, EC 4.6.1.1). Catalysed by adenylate cyclase: AA958_22235.
* IDP <=> ITP. ATP + IDP <=> ADP + ITP (R00722, EC 2.7.4.6). Catalysed by nucleoside-diphosphate kinase: AA958_09615.
* ITP => IMP. ITP + H2O <=> IMP + Diphosphate (R00720, EC 3.6.1.66). Catalysed by XTP/dITP diphosphohydrolase: AA958_10700.
* XTP => Xanthosine 5'-phosphate. XTP + H2O <=> Xanthosine 5'-phosphate + Diphosphate (R02720, EC 3.6.1.66). Catalysed by XTP/dITP diphosphohydrolase: AA958_10700.
* dIDP <=> dITP. ATP + dIDP <=> ADP + dITP (R03530, EC 2.7.4.6). Catalysed by nucleoside-diphosphate kinase: AA958_09615.
* dITP => 2'-Deoxyinosine 5'-phosphate. dITP + H2O <=> 2'-Deoxyinosine 5'-phosphate + Diphosphate (R03531, EC 3.6.1.66). Catalysed by XTP/dITP diphosphohydrolase: AA958_10700.
* Sulfate => Adenylyl sulfate. ATP + Sulfate <=> Diphosphate + Adenylyl sulfate (R00529, EC 2.7.7.4). Catalysed by sulfate adenylyltransferase subunit 1: AA958_05975; sulfate adenylyltransferase subunit 2: AA958_05980.
* Adenylyl sulfate => 3'-Phosphoadenylyl sulfate. ATP + Adenylyl sulfate <=> ADP + 3'-Phosphoadenylyl sulfate (R00509, EC 2.7.1.25). Catalysed by adenylylsulfate kinase: AA958_05985.
* Adenylyl sulfate => P1,P4-Bis(5'-adenosyl)tetraphosphate. Adenylyl sulfate + ATP <=> Sulfate + P1,P4-Bis(5'-adenosyl)tetraphosphate (R01618, EC 2.7.7.53). Catalysed by ATP adenylyltransferase: AA958_03365.

## Compounds on the reference map, across all species
ATP; ADP; CO2; Ammonia; AMP; GDP; Glycine; DNA; GTP; RNA; Glyoxylate; 3'-Phosphoadenylyl sulfate; Adenosine 3',5'-bisphosphate; Sulfate; L-Glutamine; ITP; Urea; IDP; D-Ribose 5-phosphate; 5-Phospho-alpha-D-ribose 1-diphosphate; IMP; dATP; GMP; Adenine; Carbamoyl phosphate; dADP; Oxalate; Adenosine; Adenylyl sulfate; Guanine; Hypoxanthine; dGTP; HCO3-; Inosine; ADP-ribose; Deoxyguanosine; dAMP; dGDP; dGMP; Urate; Xanthine; Guanosine; Allantoate; Deoxyadenosine; 3',5'-Cyclic AMP; (S)-Ureidoglycolate; alpha-D-Ribose 1-phosphate; Xanthosine 5'-phosphate; XTP; Oxalureate; 3',5'-Cyclic GMP; Guanosine 3',5'-bis(diphosphate); P1,P4-Bis(5'-adenosyl)tetraphosphate; P1,P4-Bis(5'-guanosyl) tetraphosphate; dIDP; dITP; 3'-AMP; Oxamate; Xanthosine; (S)-Ureidoglycine; (R)(-)-Allantoin; (S)-Allantoin; 2',3'-Cyclic AMP; N-Formiminoglycine; 5-Phosphoribosylamine; Aminoimidazole ribotide; Adenosine tetraphosphate; Inosine 5'-tetraphosphate; N6-(1,2-Dicarboxyethyl)-AMP; 5'-Phosphoribosylglycinamide; 5-Amino-4-imidazolecarboxyamide; 5'-Phosphoribosyl-N-formylglycinamide; P1,P4-Bis(5'-xanthosyl) tetraphosphate; Guanosine 3'-diphosphate 5'-triphosphate; 2-(Formamido)-N1-(5'-phosphoribosyl)acetamidine; 1-(5'-Phosphoribosyl)-5-amino-4-imidazolecarboxamide; 1-(5'-Phosphoribosyl)-5-formamido-4-imidazolecarboxamide; 1-(5-Phospho-D-ribosyl)-5-amino-4-imidazolecarboxylate; 1-(5'-Phosphoribosyl)-5-amino-4-(N-succinocarboxamide)-imidazole; 5-Aminoimidazole; Deoxyinosine; Urate-3-ribonucleoside; 5-Ureido-4-imidazole carboxylate; 5-Amino-4-imidazole carboxylate; Acetyl adenylate; Guanosine 3'-phosphate; 2',3'-Cyclic GMP; Imidazolone; 2'-Deoxyinosine 5'-phosphate; P1,P3-Bis(5'-adenosyl) triphosphate; 5'-Benzoylphosphoadenosine; 5'-Butyrylphosphoinosine; 5-Hydroxyisourate; 5-Hydroxy-2-oxo-4-ureido-2,5-dihydro-1H-imidazole-5-carboxylate; 5-Carboxyamino-1-(5-phospho-D-ribosyl)imidazole; N6-Succino-2-amino-2'-deoxyadenylate; dZMP; dZDP; dZTP; 8-Hydroxyadenine; 2,8-Dihydroxyadenine

## Modules complete in this genome
* De novo purine biosynthesis, PRPP + glutamine => IMP (M00048)
* Adenine ribonucleotide biosynthesis, IMP => ADP,ATP (M00049)
* Guanine ribonucleotide biosynthesis, IMP => GDP,GTP (M00050)
* Deoxyribonucleotide biosynthesis, ADP/GDP/CDP/UDP => dATP/dGTP/dCTP/dUTP (M00053)
* PRPP biosynthesis, ribose-5P => PRPP (M00005)
* Purine degradation, xanthine => urea (M00546)
* Adenine ribonucleotide degradation, AMP => Urate (M00958)

## Related pathways
* Pentose phosphate pathway; Arginine biosynthesis; Alanine, aspartate and glutamate metabolism; Glycine, serine and threonine metabolism; Histidine metabolism; Glyoxylate and dicarboxylate metabolism; Thiamine metabolism; Riboflavin metabolism; Folate biosynthesis
